Lactobacillus plantarum strain SRCM101060 (Tjmoutinho/Lactobacillus): Atrazine degradation
Organism: Lactiplantibacillus plantarum
4 reactions and 3 genes.
The model file names no subsystems; reactions are grouped by the subsystem or pathway that their identifiers have in BiGG, VMH, KEGG or MetaCyc, so a group may be only a fragment of its pathway.

1. rxn04779, EC 3.5.4.-
   H2O + H+ + Cyromazine ⇌ NH3 + N-Cyclopropylammeline  (cytosol)
   Genes: 1590_._268_._peg_._1602

2. rxn04780, EC 3.5.4.-
   H2O + H+ + N-Cyclopropylammeline ⇌ NH3 + N-Cyclopropylammelide  (cytosol)
   Genes: 1590_._268_._peg_._1602

3. rxn04781, EC 3.5.4.-
   H2O + H+ + N-Cyclopropylammelide ⇌ Cyanuric acid + Cyclopropylamine  (cytosol)
   Genes: 1590_._268_._peg_._1602

4. biuret amidohydrolase, EC 3.5.1.84
   H2O + Biuret ⇌ NH3 + Allophanate  (cytosol)
   Genes: 1590_._268_._peg_._380 or 1590_._268_._peg_._514

Genes: 1590_._268_._peg_._1602, 1590_._268_._peg_._380, 1590_._268_._peg_._514